Lactobacillus kefiranofaciens strain KR (Tjmoutinho/Lactobacillus): genome-scale metabolic model of Lactobacillus kefiranofaciens
File 267818.6.xml in the GitHub repository Tjmoutinho/Lactobacillus.

The model has 975 reactions, 1037 metabolites and 463 genes. Metabolites by compartment: cytosol 946, extracellular 91.
The model file names no subsystems; reactions are grouped by the subsystem or pathway that their identifiers have in BiGG, VMH, KEGG or MetaCyc, so a group may be only a fragment of its pathway.

Subsystems (reactions, genes):
- Reactions with no subsystem: 278, 196
- Transport: 96, 71
- Exchange and demand reactions: 92, 0
- Purine metabolism: 58, 40
- Pyrimidine metabolism: 44, 39
- Porphyrin and chlorophyll metabolism: 24, 1
- Glycolysis / Gluconeogenesis: 18, 24
- Fatty acid biosynthesis: 18, 4
- Glycine, serine and threonine metabolism: 15, 15
- Pentose phosphate pathway: 14, 12
- Galactose metabolism: 13, 14
- Starch and sucrose metabolism: 12, 11
- Nicotinate and nicotinamide metabolism: 12, 11
- Amino sugar and nucleotide sugar metabolism: 12, 10
- Pantothenate and CoA biosynthesis: 11, 7
- Glycerophospholipid metabolism: 9, 9
- One carbon pool by folate: 9, 9
- Terpenoid backbone biosynthesis: 9, 8
- Alanine, aspartate and glutamate metabolism: 8, 7
- Cysteine and methionine metabolism: 8, 11
- Arginine and proline metabolism: 8, 5
- Fructose and mannose metabolism: 8, 8
- Peptidoglycan biosynthesis: 7, 4
- Lysine biosynthesis: 7, 4
- Pyruvate metabolism: 7, 8
- Naphthalene degradation: 7, 4
- Ubiquinone and other terpenoid-quinone biosynthesis: 7, 1
- Propanoate metabolism: 6, 10
- Primary bile acid biosynthesis: 6, 2
- Vitamin B6 metabolism: 6, 4
- Fatty acid elongation: 6, 1
- Anthocyanin biosynthesis: 6, 1
- Pentose and glucuronate interconversions: 6, 6
- Thiamine metabolism: 6, 5
- Glyoxylate and dicarboxylate metabolism: 5, 4
- Sphingolipid metabolism: 4, 3
- Atrazine degradation: 4, 3
- Retinol metabolism: 4, 4
- Histidine metabolism: 4, 4
- Valine, leucine and isoleucine degradation: 4, 2
- Geraniol degradation: 3, 1
- Chloroalkane and chloroalkene degradation: 3, 4
- Drug metabolism - cytochrome P450: 3, 3
- Glutathione metabolism: 3, 3
- D-Glutamine and D-glutamate metabolism: 3, 3
- Limonene and pinene degradation: 2, 1
- Methane metabolism: 2, 4
- Taurine and hypotaurine metabolism: 2, 5
- Fatty Acid Degradation: 2, 4
- Steroid biosynthesis: 2, 1
- Riboflavin metabolism: 2, 1
- Carbon fixation in photosynthetic organisms: 2, 2
- Ether lipid metabolism: 2, 1
- Polycyclic aromatic hydrocarbon degradation: 2, 1
- Streptomycin biosynthesis: 2, 3
- Tryptophan metabolism: 2, 1
- D-Alanine metabolism: 2, 4
- Carotenoid biosynthesis: 2, 2
- Glycerolipid metabolism: 2, 4
- Glycosphingolipid biosynthesis - ganglio series: 2, 2
- Benzoate degradation: 2, 1
- Drug metabolism - other enzymes: 2, 2
- Tyrosine metabolism: 2, 4
- Folate biosynthesis: 2, 1
- superpathway of chorismate metabolism: 2, 0
- S-adenosyl-L-methionine cycle I: 1, 2
- (aminomethyl)phosphonate degradation: 1, 1
- beta-Alanine metabolism: 1, 1
- Phosphonate and phosphinate metabolism: 1, 1
- pyruvate fermentation to opines: 1, 1
- Phenylalanine metabolism: 1, 1
- L-proline biosynthesis II (from arginine): 1, 1
- poly(ribitol phosphate) wall teichoic acid biosynthesis I (B. subtilis): 1, 2
- fructan biosynthesis: 1, 2
- citrate lyase activation: 1, 1
- Clavulanic acid biosynthesis: 1, 1
- Synthesis and degradation of ketone bodies: 1, 1
- succinoglycan biosynthesis: 1, 1
- Lysine degradation: 1, 0
- Flavone and flavonol biosynthesis: 1, 1
- Butanoate metabolism: 1, 1
- rubber biosynthesis: 1, 1
- Nitrogen metabolism: 1, 1
- sophoraflavanone G biosynthesis: 1, 1
- heterolactic fermentation: 1, 1
- ATP biosynthesis: 1, 5
- Citrate cycle (TCA cycle): 1, 1
- Lipopolysaccharide biosynthesis: 1, 1
- superpathway of methylglyoxal degradation: 1, 1
- aerobic respiration I (cytochrome c): 1, 1
- dibenzothiophene desulfurization: 1, 1
- lactose degradation II: 1, 1
- Cyanoamino acid metabolism: 1, 1
- Metabolism of xenobiotics by cytochrome P450: 1, 3
- Ascorbate and aldarate metabolism: 1, 1
- L-methionine salvage from L-homocysteine: 1, 3
- vicianin bioactivation: 1, 1
- L-lysine biosynthesis V: 1, 1
- C5-Branched dibasic acid metabolism: 1, 1
- sedoheptulose bisphosphate bypass: 1, 3
- pentose phosphate pathway (oxidative branch) I: 1, 1
- 2'-deoxymugineic acid phytosiderophore biosynthesis: 1, 1
- superpathway of pentose and pentitol degradation: 1, 3
- L-isoleucine degradation I: 1, 0
- aminopropanol phosphate biosynthesis II: 1, 0
- L-leucine degradation I: 1, 0
- enterobacterial common antigen biosynthesis: 1, 0

Biomass reaction GramPositiveBiomass auto biomass: 41.2914 ATP + 0.00793966 NAD + 0.00793966 NADP + 0.00793966 CoA + 0.00793966 FAD + 0.00793966 Pyridoxal phosphate + 0.00793966 S-Adenosyl-L-methionine + 0.261005 L-Glutamate + 0.00793966 Heme + 0.00793966 Mn2+ + 0.409331 Glycine + 0.00793966 Zn2+ + 0.267561 L-Alanine + 0.0424026 GTP + 0.323695 L-Lysine + 0.148326 L-Aspartate + 0.00793966 GSH + 0.00793966 Sulfate + 0.193398 L-Arginine + 0.0261242 CTP + 0.261005 L-Glutamine + 0.216753 L-Serine + 0.00793966 TPP + 0.00793966 Cu2+ + 0.113498 L-Methionine + 0.0282247 UTP + 0.00793966 Ca2+ + 0.0544956 L-Tryptophan + 0.176189 L-Phenylalanine + 41.257 H+ + 0.11104 L-Tyrosine + 0.056954 L-Cysteine + 0.00793966 Tetrahydrofolate + 0.00793966 Cl- + 0.34746 L-Leucine + 0.0168249 dATP + 0.00793966 Putrescine + 0.0819482 L-Histidine + 0.161028 L-Proline + 0.148326 L-Asparagine + 0.00793966 Co2+ + 0.307716 L-Valine + 0.186842 L-Threonine + 0.00793966 Calomide + 0.00793966 10-Formyltetrahydrofolate + 0.00793966 K+ + 0.00793966 Riboflavin + 0.010052 dGTP + 0.00793966 Mg + 0.00793966 Spermidine + 0.270429 L-Isoleucine + 0.00793966 5-Methyltetrahydrofolate + 0.010052 dCTP + 0.0168249 TTP + 0.00793966 Siroheme + 0.00180606 Bactoprenyl diphosphate + 0.00793966 Fe2+ + 0.00793966 fe3 + 0.00180606 tcam + 0.00793966 ACP + 0.00793966 2-Demethylmenaquinone 8 + 0.00793966 Menaquinone 8 + 0.00858713 phosphatidylethanolamine dioctadecanoyl + 0.00858713 Phosphatidylglycerol dioctadecanoyl + 0.00793966 Ubiquinone-8 + 0.00180606 Peptidoglycan polymer (n subunits) + 0.00180606 glycerol teichoic acid (n=45), linked, unsubstituted + 0.00180606 glycerol teichoic acid (n=45), linked, D-ala substituted + 0.00180606 glycerol teichoic acid (n=45), linked, glucose substituted + 0.00858713 Diisoheptadecanoylphosphatidylethanolamine + 0.00858713 Dianteisoheptadecanoylphosphatidylethanolamine + 0.00858713 Diisoheptadecanoylphosphatidylglycerol + 0.00858713 Dianteisoheptadecanoylphosphatidylglycerol + 0.00180606 Stearoyllipoteichoic acid (n=24), linked, unsubstituted + 0.00180606 Isoheptadecanoyllipoteichoic acid (n=24), linked, unsubstituted + 0.00180606 Anteisoheptadecanoyllipoteichoic acid (n=24), linked, unsubstituted + 0.00180606 Stearoyllipoteichoic acid (n=24), linked, glucose substituted + 0.00180606 Isoheptadecanoyllipoteichoic acid (n=24), linked, glucose substituted + 0.00180606 Anteisoheptadecanoyllipoteichoic acid (n=24), linked, glucose substituted + 0.00180606 Stearoyllipoteichoic acid (n=24), linked, N-acetyl-D-glucosamine + 0.00180606 Isoheptadecanoyllipoteichoic acid (n=24), linked, N-acetyl-D-glucosamine + 0.00180606 Anteisoheptadecanoyllipoteichoic acid (n=24), linked, N-acetyl-D-glucosamine + 0.00180606 Stearoyllipoteichoic acid (n=24), linked, D-alanine substituted + 0.00180606 Isoheptadecanoyllipoteichoic acid (n=24), linked, D-alanine substituted + 0.00180606 Anteisoheptadecanoyllipoteichoic acid (n=24), linked, D-alanine substituted + 0.00858713 Stearoylcardiolipin (B. subtilis) + 0.00858713 Isoheptadecanoylcardiolipin (B. subtilis) + 0.00858713 Anteisoheptadecanoylcardiolipin (B. subtilis) + Protein biosynthesis + DNA replication + RNA transcription => 45.354 H2O + 41.257 ADP + 41.2491 Phosphate + 0.1849 PPi + 0.00793966 Dimethylbenzimidazole + 0.00793966 Cobinamide + Biomass + 0.00793966 apo-ACP + 0.00722423 Peptidoglycan polymer (n-1 subunits)